One subsystem of AGORA2 Acinetobacter baumannii AB900, a genome-scale metabolic model of Acinetobacter baumannii AB900, version 2.01: 3 reactions and 4 genes.

1. D-Fructose 1-Phosphate D-Glyceraldehyde-3-Phosphate-Lyase, EC 4.1.2.13
   D-Fructose 1-phosphate ⇌ Dihydroxyacetone phosphate + D-Glyceraldehyde  (cytosol)
   Genes: ABBFB_RS07750

2. Phosphomannomutase, EC 5.4.2.8
   D-Mannose 1-phosphate ⇌ D-Mannose 6-phosphate  (cytosol)
   Genes: ABBFB_RS15640 or ABBFB_RS12560

3. Mannose-6-Phosphate Isomerase, EC 5.3.1.8
   D-Mannose 6-phosphate ⇌ D-Fructose 6-phosphate  (cytosol)
   Genes: ABBFB_RS11755

Subsystem: Fructose and mannose metabolism